reduced_model_S16 (LewisLabUCSD/iCHO3K): FATTY ACID METABOLISM (part 6 of 8)
Organism: an organism or community that the file does not name
1364 reactions and 131 genes.

892. 3-hydroxyacyl-CoA dehydrogenase (n-9,C20:1) (HMR_3340)
   NAD+ + 3(s)-hydroxy-11-cis-eicosenoyl-coa -> H+ + NADH + (11Z)-3-oxoicosa-11-enoyl-CoA  (peroxisome)
   Genes: Hsd17b4 or Ehhadh

893. acetyl-CoA C-acyltransferase (n-9,C20:1) (ACACT201n9p)
   CoA + (11Z)-3-oxoicosa-11-enoyl-CoA -> acetyl-coa + 9-octadecenoyl coenzyme a  (peroxisome)
   Genes: LOC100754813 or LOC100753943

894. Acetyl Coenzyme A C-Acyltransferase (HMR_3341)
   CoA + (11Z)-3-oxoicosa-11-enoyl-CoA -> acetyl-coa + octadecenoyl-coa (n-c18:1coa)  (peroxisome)
   Genes: LOC100754813

895. Acyl Coenzyme A Oxidase (HMR_3342)
   o2 + octadecenoyl-coa (n-c18:1coa) -> hydrogen peroxide + (2E,9Z)-octadecadienoyl-CoA(4-)  (peroxisome)
   Genes: Acox3 or Acox1

896. Acetyl Coenzyme A C-Acyltransferase (HMR_3337)
   CoA + 3-oxo-13cis-docosenoyl-coa -> acetyl-coa + 11z-eicosenoyl coenzyme a  (peroxisome)
   Genes: LOC100754813

897. Acyl Coenzyme A Oxidase (HMR_3338)
   o2 + 11z-eicosenoyl coenzyme a -> hydrogen peroxide + trans,cis-2,11-eicosadienoyl-coa  (peroxisome)
   Genes: Acox3 or Acox1

898. Dodecenoyl-CoA isomerase (n-3,C22:5) (DDCI225n3p)
   2e,7z,10z,13z,16z-docosapentaenoyl-coa <-> (3Z,7Z,10Z,13Z,16Z)-docosapentaenoyl-CoA  (peroxisome)
   Genes: Eci2 or Ehhadh

899. 2,4 Dienoyl-CoA reductase (n-3,C22:5) (DECR226n3p)
   H+ + NADPH + (2Z,4Z,7Z,10Z,13Z,16Z)-docosahexaenoyl-CoA <-> NADP+ + (3Z,7Z,10Z,13Z,16Z)-docosapentaenoyl-CoA  (peroxisome)
   Genes: Decr2 or Pecr

900. fatty acyl-CoA desaturase (n-C22:4CoA -> n-C22:5CoA) (DESAT22_1p)
   o2 + H+ + NADH + adrenyl coenzyme a -> 2 h2o + NAD+ + docosa-4,7,10,13,16-pentaenoyl coenzyme a  (peroxisome)
   Genes: Fads2 or Fads3

901. acyl-CoA oxidase (n-3,C22:5) (ACOAD225n3p)
   o2 + docosa-4,7,10,13,16-pentaenoyl coenzyme a -> hydrogen peroxide + (2Z,4Z,7Z,10Z,13Z,16Z)-docosahexaenoyl-CoA  (peroxisome)
   Genes: Acox1

902. Beta oxidation of long chain fatty acid (FAOXC2242046x)
   h2o + o2 + CoA + NAD+ + adrenyl coenzyme a -> hydrogen peroxide + H+ + acetyl-coa + NADH + c20:4-coa  (peroxisome)
   Genes: Acox1 and (Hsd17b4 or Ehhadh) and (Scp2 or LOC100753943 or LOC100754813)

903. peroxisomal acyl-CoA thioesterase (C22:4) (PTE5x), EC 3.1.2.-
   h2o + adrenyl coenzyme a -> H+ + CoA + adrenic acid; 7z,10z,13z,16z-docosatetraenoic acid  (peroxisome)
   Genes: LOC100761464 or LOC100773433 or Acot11 or Acot13 or Acot9 or Yod1 or Acot6 or LOC100774836

904. fatty-acid--CoA ligase (n-C22:4) (FACOAL224x)
   CoA + atp c10h12n5o13p3 + adrenic acid; 7z,10z,13z,16z-docosatetraenoic acid -> diphosphate + adrenyl coenzyme a + amp c10h12n5o7p  (peroxisome)
   Genes: Acsl1 or Acsl3 or Slc27a2 or Slc27a2 or Acsl4 or Acsl6 or LOC100772169 or Acsbg2 or Acsl5 or LOC100773414

905. RE2914X
   FAD + cis-7-tetradecenoyl-CoA <-> FADH2 + trans,cis-myristo-2,7-dienoyl coenzyme a  (peroxisome)
   Genes: Acox1 or Acox3

906. Enoyl Coenzyme A Hydratase (RE2920X)
   h2o + trans,cis-myristo-2,7-dienoyl coenzyme a <-> (S)-3-hydroxy-(7Z)-tetradecenoyl-CoA  (peroxisome)
   Genes: Ehhadh

907. 3-Hydroxyacyl Coenzyme A Dehydrogenase (RE2909X)
   NAD+ + (S)-3-hydroxy-(7Z)-tetradecenoyl-CoA <-> H+ + NADH + 3-oxomyrist-7-enoyl coenzyme a  (peroxisome)
   Genes: Hsd17b4 or Ehhadh

908. acyl-CoA oxidase (n-3,C18:4) (ACOAD184n3p)
   o2 + stearidonyl coenzyme a -> hydrogen peroxide + (2Z,6Z,9Z,12Z,15Z)-octadecapentenoyl-CoA  (peroxisome)
   Genes: Acox1

909. Dodecenoyl-CoA isomerase (n-3,C18:5) (DDCI185n3p)
   (2Z,6Z,9Z,12Z,15Z)-octadecapentenoyl-CoA <-> (3z,6z,9z,12z,15z)-octadecapentaenoyl-coa (c18:5 fatty acyl-coa, derived from c20:5)  (peroxisome)
   Genes: Eci2 or Ehhadh

910. Beta oxidation of fatty acid (FAOXC185_3Z_6Z_9Z_12Z_15Zx)
   h2o + CoA + NAD+ + (3z,6z,9z,12z,15z)-octadecapentaenoyl-coa (c18:5 fatty acyl-coa, derived from c20:5) -> H+ + acetyl-coa + NADH + (4Z,7Z,10Z,13Z)-hexadecatetraenoyl-CoA  (peroxisome)
   Genes: Hsd17b4 or (Ehhadh and Scp2) or LOC100753943 or LOC100754813

911. peroxisomal acyl-CoA thioesterase (C18:4) (ACOATE184p)
   h2o + stearidonyl coenzyme a -> H+ + CoA + stearidonic acid c18:4, n-3  (peroxisome)
   Genes: Them5 or LOC100773433

912. fatty-acid--CoA ligase (n-C18:4) (FACOAL184x)
   CoA + atp c10h12n5o13p3 + stearidonic acid c18:4, n-3 -> diphosphate + amp c10h12n5o7p + stearidonyl coenzyme a  (peroxisome)
   Genes: Acsl1 or Acsl3 or Acsl4 or Acsl5 or Acsl6 or Acsbg1 or Acsbg2 or LOC100773414

913. Beta Oxidation of Long Chain Fatty Acid (FAOXC18480x)
   5 h2o + o2 + 5 CoA + 5 NAD+ + stearidonyl coenzyme a -> hydrogen peroxide + 5 H+ + 5 acetyl-coa + 5 NADH + octanoyl-coa (n-c8:0coa)  (peroxisome)
   Genes: (Acox1 and Hsd17b4 and LOC100754813) or (LOC100754813 and Acox1 and Ehhadh) or (Acox1 and LOC100754813 and Ehhadh) or (Hsd17b4 and LOC100754813 and Acox1)

914. acyl-CoA oxidase (n-6,C24:4) (ACOAD244n6p)
   o2 + tetracosatetraenoyl coenzyme a -> hydrogen peroxide + 2-trans-9,12,15,18-all-cis-tetracosapentaenoyl-coa  (peroxisome)
   Genes: Acox1

915. 3-hydroxyacyl-CoA dehydratase (n-6,C24:4) (3HAD244n6p)
   h2o + 2-trans-9,12,15,18-all-cis-tetracosapentaenoyl-coa <-> 3(s)-hydroxy-tetracosa-12,15,18,21-all-cis-tetraenoyl-coa  (peroxisome)
   Genes: Hsd17b4 or Ehhadh

916. 3-hydroxyacyl-CoA dehydrogenase (n-6,C24:4) (3HDH244n6p)
   NAD+ + 3(s)-hydroxy-tetracosa-12,15,18,21-all-cis-tetraenoyl-coa -> H+ + NADH + 3-oxo-tetracosa-9,12,15,18-all-cis-tetraenoyl-coa  (peroxisome)
   Genes: Hsd17b4 or Ehhadh

917. acetyl-CoA C-acyltransferase (n-6,C24:4) (ACACT244n6p)
   CoA + 3-oxo-tetracosa-9,12,15,18-all-cis-tetraenoyl-coa -> acetyl-coa + adrenyl coenzyme a  (peroxisome)
   Genes: LOC100754813 or LOC100753943

918. acyl-CoA oxidase (n-6,C24:5) (ACOAD245n6p)
   o2 + tetracosapentaenoyl coenzyme a, n-6 -> hydrogen peroxide + (6Z,9Z,12Z,15Z)-tetracosahexaenoyl-CoA  (peroxisome)
   Genes: Acox1

919. 3-hydroxyacyl-CoA dehydratase (n-6,C24:5) (3HAD245n6p)
   h2o + (6Z,9Z,12Z,15Z)-tetracosahexaenoyl-CoA <-> (S)-3-hydroxy-(6Z,9Z,12Z,15Z,18Z)-tetracosapentaenoyl-CoA  (peroxisome)
   Genes: Hsd17b4 or Ehhadh

920. 3-hydroxyacyl-CoA dehydrogenase (n-6,C24:5) (RE3156X)
   NAD+ + (S)-3-hydroxy-(6Z,9Z,12Z,15Z,18Z)-tetracosapentaenoyl-CoA -> H+ + NADH + (6Z,9Z,12Z,15Z,18Z)-3-oxotetracosapentaenoyl-CoA(4-)  (peroxisome)
   Genes: Hsd17b4 or Ehhadh

921. acetyl-CoA C-acyltransferase (n-6,C24:5) (ACACT245n6p)
   CoA + (6Z,9Z,12Z,15Z,18Z)-3-oxotetracosapentaenoyl-CoA(4-) -> acetyl-coa + docosa-4,7,10,13,16-pentaenoyl coenzyme a  (peroxisome)
   Genes: LOC100754813 or LOC100753943

922. Enoyl Coenzyme A Hydratase (RE3159X)
   h2o + trans-2-all-cis-6,9,12,15,18-tetracosahexaenoyl coenzyme a <-> (S)-3-hydroxy-(6Z,9Z,12Z,15Z,18Z)-tetracosapentaenoyl-CoA  (peroxisome)
   Genes: Ehhadh

923. acyl-CoA oxidase (n-3,C24:6) (ACOAD246n3p)
   o2 + tetracosahexaenoyl coenzyme a -> hydrogen peroxide + coa molecule that has a modified version of the same 24-carbon fatty acid, with a hydroxyl group added at the third carbon position  (peroxisome)
   Genes: Acox1

924. 3-hydroxyacyl-CoA dehydratase (n-3,C24:6) (3HAD246n3p)
   h2o + coa molecule that has a modified version of the same 24-carbon fatty acid, with a hydroxyl group added at the third carbon position <-> (3s)-hydroxy-tetracosa-6,9,12,15,18,21-all-cis-hexaenoyl coenzyme a  (peroxisome)
   Genes: Hsd17b4 or Ehhadh

925. 3-hydroxyacyl-CoA dehydrogenase (n-3,C24:6) (3HDH246n3p)
   NAD+ + (3s)-hydroxy-tetracosa-6,9,12,15,18,21-all-cis-hexaenoyl coenzyme a -> H+ + NADH + 3-oxo-(6Z,9Z,12Z,15Z,18Z,21Z)-tetracosahexaenoyl-CoA  (peroxisome)
   Genes: Hsd17b4 or Ehhadh

926. acetyl-CoA C-acyltransferase (n-3,C24:6) (ACACT246n3p)
   CoA + 3-oxo-(6Z,9Z,12Z,15Z,18Z,21Z)-tetracosahexaenoyl-CoA -> acetyl-coa + cervonyl coenzyme a  (peroxisome)
   Genes: LOC100754813 or LOC100753943

927. acyl-CoA oxidase (n-3,C22:6) (ACOAD226n3p)
   o2 + cervonyl coenzyme a -> hydrogen peroxide + (2E,4Z,7Z,10Z,13Z,16Z,19Z)-docosaheptaenoyl-coenzyme A  (peroxisome)
   Genes: Acox1

928. 3-hydroxyacyl-CoA dehydratase (n-3,C22:6) (3HAD226n3p)
   h2o + (2E,4Z,7Z,10Z,13Z,16Z,19Z)-docosaheptaenoyl-coenzyme A <-> 3(s)-hydroxy-docosa-7,10,13,16-all-cis-tetraenoyl-coa  (peroxisome)
   Genes: Hsd17b4 or Ehhadh

929. 3-hydroxyacyl-CoA dehydrogenase (n-3,C22:6) (3HDH226n3p)
   NAD+ + 3(s)-hydroxy-docosa-7,10,13,16-all-cis-tetraenoyl-coa -> H+ + NADH + (7Z,10Z,13Z,16Z)-3-oxodocosatetraenoyl-CoA(4-)  (peroxisome)
   Genes: Hsd17b4 or Ehhadh

930. acetyl-CoA C-acyltransferase (n-3,C22:6) (ACACT226n3p)
   CoA + (7Z,10Z,13Z,16Z)-3-oxodocosatetraenoyl-CoA(4-) -> acetyl-coa + timnodonyl coenzyme a  (peroxisome)
   Genes: LOC100754813 or LOC100753943

931. acyl-CoA oxidase (n-3,C20:5) (ACOAD205n3p)
   o2 + timnodonyl coenzyme a -> hydrogen peroxide + (2Z,5Z,8Z,11Z,14Z,17Z)-eicosahexaenoyl-CoA  (peroxisome)
   Genes: Acox1

932. 3-hydroxyacyl-CoA dehydratase (n-3,C20:5) (3HAD205n3p)
   h2o + (2Z,5Z,8Z,11Z,14Z,17Z)-eicosahexaenoyl-CoA <-> (S)-3-hyroxy-(5Z,8Z,11Z,14Z,17Z)-eicosapentaenoyl-CoA  (peroxisome)
   Genes: Hsd17b4 or Ehhadh

933. 3-hydroxyacyl-CoA dehydrogenase (n-3,C20:5) (3HDH205n3p)
   NAD+ + (S)-3-hyroxy-(5Z,8Z,11Z,14Z,17Z)-eicosapentaenoyl-CoA -> H+ + NADH + 3-oxo-(5Z,8Z,11Z,14Z,17Z)-eicosapentaenoyl-CoA  (peroxisome)
   Genes: Hsd17b4 or Ehhadh

934. acetyl-CoA C-acyltransferase (n-3,C20:5) (ACACT205n3p)
   CoA + 3-oxo-(5Z,8Z,11Z,14Z,17Z)-eicosapentaenoyl-CoA -> acetyl-coa + (3z,6z,9z,12z,15z)-octadecapentaenoyl-coa (c18:5 fatty acyl-coa, derived from c20:5)  (peroxisome)
   Genes: LOC100754813 or LOC100753943

935. Beta oxidation of fatty acid (FAOXC205_5Z_8Z_11Z_14Z_17Zx)
   h2o + o2 + CoA + NAD+ + timnodonyl coenzyme a -> hydrogen peroxide + H+ + acetyl-coa + NADH + (3z,6z,9z,12z,15z)-octadecapentaenoyl-coa (c18:5 fatty acyl-coa, derived from c20:5)  (peroxisome)
   Genes: Acox1 and (Hsd17b4 or Ehhadh) and (Scp2 or LOC100753943 or LOC100754813)

936. Beta Oxidation of Long Chain Fatty Acid (FAOXC2051843x)
   h2o + CoA + NAD+ + timnodonyl coenzyme a -> H+ + acetyl-coa + NADH + stearidonyl coenzyme a  (peroxisome)
   Genes: (Hsd17b4 or Ehhadh) and (Scp2 or LOC100753943 or LOC100754813)

937. Beta oxidation of long chain fatty acid (FAOXC226205x)
   h2o + o2 + CoA + NADPH + NAD+ + cervonyl coenzyme a -> hydrogen peroxide + acetyl-coa + NADP+ + NADH + timnodonyl coenzyme a  (peroxisome)
   Genes: Acox1 and (Hsd17b4 or Ehhadh) and (Scp2 or LOC100753943 or LOC100754813)

938. Enoyl Coenzyme A Hydratase (RE3140X)
   h2o + trans-2-all-cis-6,9,12,15,18,21-tetracosaheptaenoyl coenzyme a <-> (3s)-hydroxy-tetracosa-6,9,12,15,18,21-all-cis-hexaenoyl coenzyme a  (peroxisome)
   Genes: Ehhadh

939. acyl-CoA oxidase (n-C26:0) (ACOAD260p)
   o2 + hexacosanoyl coa n c260coa c47h82n7o17p3s -> hydrogen peroxide + trans-2,3-dehydrohexacosanoyl-coa  (peroxisome)
   Genes: Acox1

940. 3-hydroxyacyl-CoA dehydratase (n-C26:0) (3HAD260p)
   h2o + trans-2,3-dehydrohexacosanoyl-coa <-> 3-hydroxyhexacosanoyl coa  (peroxisome)
   Genes: Hsd17b4 or Ehhadh

941. acetyl-CoA C-acyltransferase (n-C26:0) (ACACT260p)
   CoA + 3-hydroxyhexacosanoyl coa -> acetyl-coa + Lignoceroyl coenzyme A  (peroxisome)
   Genes: LOC100754813 or LOC100753943

942. Beta Oxidation of Long Chain Fatty Acid (FAOXC240200x)
   2 h2o + 2 o2 + 2 CoA + 2 NAD+ + Lignoceroyl coenzyme A -> 2 hydrogen peroxide + 2 H+ + 2 acetyl-coa + 2 NADH + arachidyl coenzyme a  (peroxisome)
   Genes: (Acox1 and Hsd17b4 and LOC100754813) or (LOC100754813 and Acox1 and Ehhadh) or (Acox1 and LOC100754813 and Ehhadh) or (Hsd17b4 and LOC100754813 and Acox1)

943. acyl-CoA oxidase (n-C20:0) (HMR_3070)
   o2 + arachidyl coenzyme a -> hydrogen peroxide + trans-2-icosenoyl-CoA(4-)  (peroxisome)
   Genes: Acox1

944. 3-hydroxyacyl-CoA dehydratase (n-C20:0) (HMR_3071)
   h2o + trans-2-icosenoyl-CoA(4-) <-> 3-hydroxyeicosanoyl-coa (4-)  (peroxisome)
   Genes: Hsd17b4 or Ehhadh

945. 3-hydroxyacyl-CoA dehydrogenase (n-C20:0) (HMR_3072)
   NAD+ + 3-hydroxyeicosanoyl-coa (4-) -> H+ + NADH + 3-oxoicosanoyl-coa(4-)  (peroxisome)
   Genes: Hsd17b4 or Ehhadh

946. acetyl-CoA C-acyltransferase (n-C20:0) (HMR_3073)
   CoA + 3-oxoicosanoyl-coa(4-) -> acetyl-coa + stearoyl-coa (n-c18:0coa)  (peroxisome)
   Genes: LOC100754813 or LOC100753943

947. Beta oxidation of long chain fatty acid (FAOXC180x)
   h2o + o2 + CoA + NAD+ + stearoyl-coa (n-c18:0coa) -> hydrogen peroxide + H+ + acetyl-coa + NADH + palmitoyl-coa (n-c16:0coa)  (peroxisome)
   Genes: Acox1 and (Hsd17b4 or Ehhadh) and (Scp2 or LOC100753943 or LOC100754813)

948. acyl-CoA oxidase (n-C16:0) (ACOAO7p)
   o2 + palmitoyl-coa (n-c16:0coa) -> hydrogen peroxide + trans-hexadec-2-enoyl-coa  (peroxisome)
   Genes: Acox1

949. 3-hydroxyacyl-CoA dehydratase (n-C16:0) (r0717)
   h2o + trans-hexadec-2-enoyl-coa <-> (s)-3-hydroxyhexadecanoyl-coa  (peroxisome)
   Genes: Ehhadh

950. 3-hydroxyacyl-CoA dehydrogenase (n-C16:0) (r0715)
   NAD+ + (s)-3-hydroxyhexadecanoyl-coa -> H+ + NADH + 3-oxohexadecanoyl-coa  (peroxisome)
   Genes: Hsd17b4 or Ehhadh

951. acetyl-CoA C-acyltransferase (n-C16:0) (ACACT7p), EC 2.3.1.155, 2.3.1.16, 2.3.1.9
   CoA + 3-oxohexadecanoyl-coa -> acetyl-coa + tetradecanoyl-coa (n-c14:0coa)  (peroxisome)
   Genes: LOC100754813 or LOC100753943

952. acyl-CoA oxidase (n-C14:0) (ACOAD140p)
   o2 + tetradecanoyl-coa (n-c14:0coa) -> hydrogen peroxide + (2e)-tetradecenoyl coenzyme a  (peroxisome)
   Genes: Acox3 or Acox1

953. 3-hydroxyacyl-CoA dehydratase (n-C14:0) (3HAD140p)
   h2o + (2e)-tetradecenoyl coenzyme a <-> (s)-3-hydroxytetradecanoyl-coa  (peroxisome)
   Genes: Hsd17b4 or Ehhadh

954. 3-hydroxyacyl-CoA dehydrogenase (n-C14:0) (r0719)
   NAD+ + (s)-3-hydroxytetradecanoyl-coa -> H+ + NADH + 3-oxotetradecanoyl-coa  (peroxisome)
   Genes: Hsd17b4 or Ehhadh

955. acetyl-CoA C-acyltransferase (n-C14:0) (ACACT6p), EC 2.3.1.16, 2.3.1.9
   CoA + 3-oxotetradecanoyl-coa -> acetyl-coa + dodecanoyl-coa (n-c12:0coa)  (peroxisome)
   Genes: LOC100754813 or LOC100753943

956. acyl-CoA oxidase (n-C12:0) (r1443)
   o2 + dodecanoyl-coa (n-c12:0coa) -> hydrogen peroxide + trans-dodec-2-enoyl-coa  (peroxisome)
   Genes: Acox3 or Acox1

957. peroxisomal acyl-CoA thioesterase (C14:0) (ACOATE140p)
   h2o + tetradecanoyl-coa (n-c14:0coa) -> H+ + CoA + tetradecanoate (n-c14:0)  (peroxisome)
   Genes: Them5 or LOC100773433

958. fatty-acid--CoA ligase (n-C14:0) (FACOAL140x)
   CoA + atp c10h12n5o13p3 + tetradecanoate (n-c14:0) -> diphosphate + amp c10h12n5o7p + tetradecanoyl-coa (n-c14:0coa)  (peroxisome)
   Genes: Acsl3

959. peroxisomal acyl-CoA thioesterase (C16:0) (PTE2x), EC 3.1.2.2, 3.1.2.22
   h2o + palmitoyl-coa (n-c16:0coa) -> H+ + CoA + hexadecanoate (n-c16:0)  (peroxisome)
   Genes: LOC100761464 or LOC100772859 or LOC100773723 or LOC100753522 or LOC100753222 or Ppt1 or Ppt2

960. fatty-acid--CoA ligase (n-C16:0) (FACOAL160x)
   CoA + atp c10h12n5o13p3 + hexadecanoate (n-c16:0) -> diphosphate + amp c10h12n5o7p + palmitoyl-coa (n-c16:0coa)  (peroxisome)
   Genes: Acsl1 or Acsl3 or Acsbg1 or Acsl4 or Acsl6 or LOC100772169 or Acsbg2 or Acsl5 or LOC100773414 or Slc27a3

961. acyl-CoA oxidase (n-C18:0) (HMR_3074)
   o2 + stearoyl-coa (n-c18:0coa) -> hydrogen peroxide + trans-octadec-2-enoyl-coa  (peroxisome)
   Genes: Acox1

962. peroxisomal acyl-CoA thioesterase (C18:12) (ACOATE1812p)
   h2o + trans-octadec-2-enoyl-coa -> H+ + CoA + elaidate  (peroxisome)
   Genes: Them5 or LOC100773433

963. fatty-acid--CoA ligase (n-C18:13) (FACOAL1812x)
   CoA + atp c10h12n5o13p3 + elaidate -> diphosphate + amp c10h12n5o7p + trans-octadec-2-enoyl-coa  (peroxisome)
   Genes: Acsl1 or Acsl3 or Acsl4 or Acsl5 or Acsl6 or Acsbg1 or Acsbg2 or LOC100773414

964. 3-hydroxyacyl-CoA dehydratase (n-C18:0) (HMR_3075)
   h2o + trans-octadec-2-enoyl-coa <-> 3-hydroxyoctadecanoyl-coa(4-)  (peroxisome)
   Genes: Hsd17b4 or Ehhadh

965. 3-hydroxyacyl-CoA dehydrogenase (n-C18:0) (HMR_3076)
   NAD+ + 3-hydroxyoctadecanoyl-coa(4-) -> H+ + NADH + 3-oxooctadecanoyl-coa(4-)  (peroxisome)
   Genes: Hsd17b4 or Ehhadh

966. acetyl-CoA C-acyltransferase (n-C18:0) (ACACT8p)
   CoA + 3-oxooctadecanoyl-coa(4-) -> acetyl-coa + palmitoyl-coa (n-c16:0coa)  (peroxisome)
   Genes: LOC100754813 or LOC100753943

967. peroxisomal acyl-CoA thioesterase (C18:0) (RE0344X)
   h2o + stearoyl-coa (n-c18:0coa) -> H+ + CoA + octadecanoate (n-c18:0)  (peroxisome)
   Genes: LOC100761464 or LOC100772859 or LOC100773723 or LOC100753522 or LOC100773433 or Baat

968. fatty-acid--CoA ligase (n-C18:0) (FACOAL180x)
   CoA + atp c10h12n5o13p3 + octadecanoate (n-c18:0) -> diphosphate + amp c10h12n5o7p + stearoyl-coa (n-c18:0coa)  (peroxisome)
   Genes: Acsl1 or Acsl3 or Acsl4 or Acsl5 or Acsl6 or Acsbg1 or Acsbg2 or LOC100773414

969. peroxisomal acyl-CoA thioesterase (C20:0) (RE0577X)
   h2o + arachidyl coenzyme a -> H+ + CoA + arachidate  (peroxisome)
   Genes: LOC100761464 or LOC100772859 or LOC100773723 or LOC100753522 or Ppt1 or LOC100773433

970. fatty-acid--CoA ligase (n-C20:0) (FACOAL200x)
   CoA + atp c10h12n5o13p3 + arachidate -> diphosphate + amp c10h12n5o7p + arachidyl coenzyme a  (peroxisome)
   Genes: Acsl1 or Acsl3 or Acsl4 or Acsl5 or Acsl6 or Acsbg2 or LOC100773414

971. Beta oxidation of long chain fatty acid (FAOXC240220x)
   h2o + o2 + CoA + NAD+ + Lignoceroyl coenzyme A -> hydrogen peroxide + H+ + acetyl-coa + NADH + docosanoyl coenzyme a  (peroxisome)
   Genes: Acox1 and (Hsd17b4 or Ehhadh) and (Scp2 or LOC100753943 or LOC100754813)

972. Beta oxidation of long chain fatty acid (FAOXC220200x)
   h2o + o2 + CoA + NAD+ + docosanoyl coenzyme a -> hydrogen peroxide + H+ + acetyl-coa + NADH + arachidyl coenzyme a  (peroxisome)
   Genes: Acox1 and (Hsd17b4 or Ehhadh) and (Scp2 or LOC100753943 or LOC100754813)

973. Fatty Acid Beta Oxidation (C22->C20), Peroxisomal (FAOXC22C20x)
   h2o + o2 + CoA + NAD+ + docosanoyl coenzyme a -> hydrogen peroxide + H+ + acetyl-coa + NADH + arachidyl coenzyme a  (peroxisome)
   Genes: Acox1 and (Hsd17b4 or Ehhadh) and (Scp2 or LOC100753943 or LOC100754813)

974. acyl-CoA oxidase (n-C22:0) (HMR_3066)
   o2 + docosanoyl coenzyme a -> hydrogen peroxide + (2e)-docosenoyl coenzyme a  (peroxisome)
   Genes: Acox1

975. 3-hydroxyacyl-CoA dehydratase (n-C22:0) (HMR_3067)
   h2o + (2e)-docosenoyl coenzyme a <-> 3-hydroxydocosanoyl-coa (4-)  (peroxisome)
   Genes: Hsd17b4 or Ehhadh

976. 3-hydroxyacyl-CoA dehydrogenase (n-C22:0) (HMR_3068)
   NAD+ + 3-hydroxydocosanoyl-coa (4-) -> H+ + NADH + 3-oxodocosanoyl-coa(4-)  (peroxisome)
   Genes: Hsd17b4 or Ehhadh

977. acetyl-CoA C-acyltransferase (n-C22:0) (HMR_3069)
   CoA + 3-oxodocosanoyl-coa(4-) -> acetyl-coa + arachidyl coenzyme a  (peroxisome)
   Genes: LOC100754813 or LOC100753943

978. peroxisomal acyl-CoA thioesterase (C22:0) (RE0578X)
   h2o + docosanoyl coenzyme a -> H+ + CoA + behenate, docosanoate  (peroxisome)
   Genes: LOC100761464 or LOC100772859 or LOC100773723 or LOC100753522 or LOC100773433 or Baat

979. fatty-acid--CoA ligase (n-C22:0) (FACOAL220x)
   CoA + atp c10h12n5o13p3 + behenate, docosanoate -> diphosphate + amp c10h12n5o7p + docosanoyl coenzyme a  (peroxisome)
   Genes: Acsl1 or Acsl3 or Slc27a2 or Slc27a2 or Acsl4 or Acsl6 or LOC100772169 or Acsbg2 or Acsl5 or LOC100773414

980. Fatty Acid Beta Oxidation (C24->C22), Peroxisomal (FAOXC24C22x)
   h2o + o2 + CoA + NAD+ + Lignoceroyl coenzyme A -> hydrogen peroxide + H+ + acetyl-coa + NADH + docosanoyl coenzyme a  (peroxisome)
   Genes: Acox1 and (Hsd17b4 or Ehhadh) and (Scp2 or LOC100753943 or LOC100754813)

981. acyl-CoA oxidase (n-C24:0) (HMR_3062)
   o2 + Lignoceroyl coenzyme A -> hydrogen peroxide + (2e)-tetracosenoyl-coa  (peroxisome)
   Genes: Acox1

982. 3-hydroxyacyl-CoA dehydratase (n-C24:0) (HMR_3063)
   h2o + (2e)-tetracosenoyl-coa <-> 3-hydroxytetracosanoyl-coa  (peroxisome)
   Genes: Hsd17b4 or Ehhadh

983. 3-hydroxyacyl-CoA dehydrogenase (n-C24:0) (HMR_3064)
   NAD+ + 3-hydroxytetracosanoyl-coa -> H+ + NADH + 3-oxotetracosanoyl-coa  (peroxisome)
   Genes: Hsd17b4 or Ehhadh

984. acetyl-CoA C-acyltransferase (n-C24:0) (HMR_3065)
   CoA + 3-oxotetracosanoyl-coa -> acetyl-coa + docosanoyl coenzyme a  (peroxisome)
   Genes: LOC100754813 or LOC100753943

985. peroxisomal acyl-CoA thioesterase (C24:0) (RE0579X)
   h2o + Lignoceroyl coenzyme A -> H+ + CoA + lignocerate; tetracosanoic acid  (peroxisome)
   Genes: LOC100761464 or LOC100772859 or LOC100773723 or LOC100753522 or LOC100773433 or Baat

986. fatty-acid--CoA ligase (n-C24:0) (FACOAL240x)
   CoA + atp c10h12n5o13p3 + lignocerate; tetracosanoic acid -> diphosphate + amp c10h12n5o7p + Lignoceroyl coenzyme A  (peroxisome)
   Genes: Acsf3 or Slc27a1 or Acsbg2 or LOC100773414 or Slc27a2 or Slc27a3 or Slc27a4 or Slc27a5 or Slc27a6

987. acyl-coenzyme A thioesterase (n-C18:1CoA) (ACOATE181)
   h2o + 9-octadecenoyl-coa; cis-9-octadecenoyl-coa -> H+ + CoA + octadecenoate (n-c18:1)  (cytosol)
   Genes: Acot7 or Acot11 or Acot13 or Acot12 or Them4

988. C181 fatty acid activation (FACOAL181i)
   atp c10h12n5o13p3 + CoA + octadecenoate (n-c18:1) -> amp c10h12n5o7p + diphosphate + octadecenoyl-coa (n-c18:1coa)  (cytosol)
   Genes: Acsl1 or Acsl3 or Acsbg1 or Acsl4 or Acsl6 or LOC100772169 or Acsbg2 or Acsl5 or LOC100773414 or Slc27a3

989. mitochondrial acyl-CoA thioesterase (C18:1) (ACOATE181m)
   h2o + 9-octadecenoyl-coa; cis-9-octadecenoyl-coa -> CoA + H+ + octadecenoate (n-c18:1); cis-9-octadecenoate  (mitochondrion)
   Genes: Acot7 or Acot11 or Acot13 or Them4 or Them5

990. Beta oxidation of fatty acid (C81CRN2tx)
   c8:1fatty acyl-carnitine, derived from c18:4 [peroxisome] -> c8:1fatty acyl-carnitine, derived from c18:4 [cytosol]

991. Beta oxidation of fatty acid (C81CRN2tm)
   c8:1fatty acyl-carnitine, derived from c18:4 [cytosol] -> c8:1fatty acyl-carnitine, derived from c18:4 [mitochondrion]
   Genes: Slc25a20

992. carnitine O-acetyltransferase, endolasmic reticulum (CSNATer), EC 2.3.1.7
   acetyl-coa + l-carnitine <-> CoA + o acetylcarnitine c9h17no4  (endoplasmic reticulum)
   Genes: Crat

993. carnitine O-aceyltransferase, mitochondrial (CSNATm), EC 2.3.1.7
   CoA + o acetylcarnitine c9h17no4 -> acetyl-coa + l-carnitine  (mitochondrion)
   Genes: Crat

994. 2,6 dimethylheptanoyl crn transport (DMHPTCRNt)
   2,6 dimethylheptanoyl carnitine [cytosol] -> 2,6 dimethylheptanoyl carnitine [mitochondrion]
   Genes: Slc25a20

995. carnitine fatty-acyl transferase (2,6 dimethylheptanoly carnitine) (DMHPTCRNCPT2)
   CoA + 2,6 dimethylheptanoyl carnitine -> l-carnitine + 2,6 dimethylheptanoyl-coa  (mitochondrion)
   Genes: Cpt2

996. Absorption Or Uptake of 13-Docosenoic Acid into Cells (DOCO13EFATP)
   atp c10h12n5o13p3 [cytosol] + CoA [cytosol] + 13z)-13-docosenoic acid [extracellular space] -> amp c10h12n5o7p [cytosol] + diphosphate [cytosol] + Docosenoyl-CoA [cytosol]
   Genes: Slc27a1 or Slc27a2 or Slc27a3 or Slc27a4 or Slc27a5 or Slc27a6

997. fatty-acid--CoA ligase (n-C18:12) (FACOAL1811x)
   CoA + atp c10h12n5o13p3 + trans-vaccenate -> diphosphate + amp c10h12n5o7p + cis-vaccenoyl CoA  (peroxisome)
   Genes: Acsl1 or Acsl3 or Acsl4 or Acsl5 or Acsl6 or Acsbg1 or Acsbg2 or LOC100773414

998. Acyl Coenzyme A Oxidase (HMR_3360)
   o2 + cis-vaccenoyl CoA -> hydrogen peroxide + (2E,9Z)-octadecadienoyl-CoA(4-)  (peroxisome)
   Genes: Acox3 or Acox1

999. fatty-acid--CoA ligase (n-C20:5) (FACOAL205x)
   CoA + atp c10h12n5o13p3 + 5,8,11,14,17-eicosapentenoic acid -> diphosphate + amp c10h12n5o7p + timnodonyl coenzyme a  (peroxisome)
   Genes: Acsl1 or Acsl3 or Acsl4 or Acsl6 or Acsbg1 or Acsbg2 or LOC100773414

1000. fatty-acid--CoA ligase (FACOAL206), EC 6.2.1.24
   atp c10h12n5o13p3 + CoA + phytanic acid -> amp c10h12n5o7p + diphosphate + phytanoyl-coa(4-)  (cytosol)
   Genes: Slc27a2 or Acsl1

1001. fatty-acid--CoA ligase (n-C22:6) (FACOAL226x)
   CoA + atp c10h12n5o13p3 + cervonic acid, c22:6 n-3 -> diphosphate + amp c10h12n5o7p + cervonyl coenzyme a  (peroxisome)
   Genes: Acsl3 or Acsl1

1002. fatty-acid--CoA ligase (butanoate), mitochondrial (FACOAL40im), EC 6.2.1.2
   CoA + atp c10h12n5o13p3 + butyrate (n-c4:0) -> amp c10h12n5o7p + diphosphate + butanoyl-coa  (mitochondrion)
   Genes: Acss3 or LOC100767739 or LOC100767354 or Acsm3

1003. Beta oxidation of long chain fatty acid (odd chain) (FAOXC130110m)
   h2o + CoA + NAD+ + FAD + c13:0 fatty acyl-coa -> acetyl-coa + H+ + NADH + FADH2 + c11:0 fatty acyl-coa  (mitochondrion)
   Genes: (Acadl or Acadm) and (Echs1 or Hadh) and Hadha and (Acaa2 or Hadhb)

1004. Beta oxidation of long chain fatty acid (odd chain) (FAOXC11090m)
   h2o + CoA + NAD+ + FAD + c11:0 fatty acyl-coa -> acetyl-coa + H+ + NADH + FADH2 + c9:0 fatty acyl-coa  (mitochondrion)
   Genes: (Acadl or Acadm) and (Echs1 or Hadh or Hadha) and (Acaa2 or Hadhb)

1005. Beta oxidation of long chain fatty acid (odd chain) (FAOXC9070m)
   h2o + CoA + NAD+ + FAD + c9:0 fatty acyl-coa -> acetyl-coa + H+ + NADH + FADH2 + c7:0 fatty acyl-coa  (mitochondrion)
   Genes: Acadm and Echs1 and Hadh and Acaa2

1006. Beta oxidation of long chain fatty acid (odd chain) (FAOXC7050m)
   h2o + CoA + NAD+ + FAD + c7:0 fatty acyl-coa -> acetyl-coa + H+ + NADH + FADH2 + c5:0 fatty acyl-coa  (mitochondrion)
   Genes: Acadm and Echs1 and Hadh and Acaa2

1007. Beta oxidation of long chain fatty acid (odd chain) (FAOXC5030m)
   h2o + CoA + NAD+ + FAD + c5:0 fatty acyl-coa -> acetyl-coa + H+ + NADH + FADH2 + propanoyl-coa  (mitochondrion)
   Genes: (Acads or Acadm or Acadsb or Acadl) and Hadha and Hadhb

1008. Fatty Acid Activation (C16Dc), Endoplasmatic Reticulum (FAOXC16DCr)
   CoA + atp c10h12n5o13p3 + hexadecanediocacid -> amp c10h12n5o7p + diphosphate + hexadecanedioyl coenzyme a  (endoplasmic reticulum)
   Genes: Acsl5

1009. Transport of Hexadecanedioyl Coa (HEXDICOAACBPx)
   hexadecanedioyl coenzyme a [endoplasmic reticulum] -> hexadecanedioyl coenzyme a [peroxisome]
   Genes: Dbi

1010. Fatty Acid Beta Oxidation (C16Dc->C14Dc), Peroxisomal (FAOXC16DCC14DCx)
   h2o + o2 + CoA + NAD+ + hexadecanedioyl coenzyme a -> hydrogen peroxide + H+ + acetyl-coa + NADH + tetradecanedioyl coenzyme a  (peroxisome)
   Genes: Acox1 and Ehhadh and Hsd17b4 and LOC100754813

1011. Fatty Acid Beta Oxidation (C14Dc->C12Dc), Peroxisomal (FAOXC14DCC12DCx)
   h2o + o2 + CoA + NAD+ + tetradecanedioyl coenzyme a -> hydrogen peroxide + H+ + acetyl-coa + NADH + dodecanedioyl coenzyme a  (peroxisome)
   Genes: Acox1 and Ehhadh and Hsd17b4 and LOC100754813

1012. Fatty Acid Beta Oxidation (C12Dc->C10Dc), Peroxisomal (FAOXC12DCC10DCx)
   h2o + o2 + CoA + NAD+ + dodecanedioyl coenzyme a -> hydrogen peroxide + H+ + acetyl-coa + NADH + sebacoyl coenzyme a  (peroxisome)
   Genes: Acox1 and Ehhadh and Hsd17b4 and LOC100754813

1013. Formation of 3-Hydroxy-Sebacoyl Coa (3OHSEBCOAx)
   h2o + o2 + sebacoyl coenzyme a -> hydrogen peroxide + 3-hydroxy-sebacoyl coenzyme a  (peroxisome)
   Genes: (Acox1 and Ech1) or (Acox1 and Ehhadh)

1014. Formation of 3-Hydroxy-Sebacic Acid (3OHSEBACx)
   h2o + 3-hydroxy-sebacoyl coenzyme a -> H+ + CoA + 3-Hydroxydecanedioic acid  (peroxisome)

1015. Fatty Acid Beta Oxidation (C10Dc->C8Dc) (FAOXC10DCC8DCx)
   h2o + o2 + CoA + NAD+ + sebacoyl coenzyme a -> hydrogen peroxide + H+ + acetyl-coa + NADH + suberyl-coa; octadioyl-coa  (peroxisome)
   Genes: Acox1 and Ehhadh and Hsd17b4 and LOC100754813

1016. Formation of 3-Hydoxy-Suberyl Coa (3OHSUBCOAx)
   h2o + o2 + suberyl-coa; octadioyl-coa -> hydrogen peroxide + (S)-3-hydroxyoctanedioyl-CoA(5−)  (peroxisome)
   Genes: (Acox1 and Ech1) or (Acox1 and Ehhadh)

1017. Formation of 3-Hydoxy-Suberic Acid (3OHSUBACx)
   h2o + (S)-3-hydroxyoctanedioyl-CoA(5−) -> H+ + CoA + 3-Hydroxysuberic acid  (peroxisome)

1018. Fatty Acid Beta Oxidation (C8Dc->C6Dc), Peroxisomal (FAOXC8DCC6DCx)
   h2o + o2 + CoA + NAD+ + suberyl-coa; octadioyl-coa -> hydrogen peroxide + H+ + acetyl-coa + NADH + adipoyl-coa; 5-carboxypentanoyl-coa  (peroxisome)
   Genes: Acox1 and Ehhadh and Hsd17b4 and LOC100754813

1019. Formation of 3-Hydroxy-Adipoyl Coa (3HADICOAx)
   h2o + o2 + adipoyl-coa; 5-carboxypentanoyl-coa -> hydrogen peroxide + 3-hydroxy-adipoyl coenzyme a  (peroxisome)
   Genes: (Acox1 and Ech1) or (Acox1 and Ehhadh)

1020. Formation of 3-Hydroxy-Adipate (3HADPACx)
   h2o + 3-hydroxy-adipoyl coenzyme a -> H+ + CoA + 3-Hydroxy-Adipate  (peroxisome)

1021. Beta oxidation of long chain fatty acid (FAOXC2442246x)
   h2o + o2 + CoA + NAD+ + tetracosatetraenoyl coenzyme a -> hydrogen peroxide + H+ + acetyl-coa + NADH + adrenyl coenzyme a  (peroxisome)
   Genes: Acox1 and (Hsd17b4 or Ehhadh) and (Scp2 or LOC100753943 or LOC100754813)

1022. Beta oxidation of long chain fatty acid (FAOXC2452253x)
   h2o + o2 + CoA + NAD+ + tetracosapentaenoyl coenzyme a, n-3 -> hydrogen peroxide + H+ + acetyl-coa + NADH + clupanodonyl coa  (peroxisome)
   Genes: Acox1 and (Hsd17b4 or Ehhadh) and (Scp2 or LOC100753943 or LOC100754813)

1023. acyl-CoA dehydrogenase (n-3,C22:5) (ACOAD2251n3p)
   clupanodonyl coa + FAD -> FADH2 + 2-trans-7,10,13,16,19-all-cis-docosahexaenoyl-coa  (peroxisome)
   Genes: Acox1

1024. 3-hydroxyacyl-CoA dehydratase (n-3,C22:5) (3HAD2251n3p)
   h2o + 2-trans-7,10,13,16,19-all-cis-docosahexaenoyl-coa <-> 3(s)-hydroxy-docosa-7,10,13,16,19-all-cis-pentaenoyl-coa  (peroxisome)
   Genes: Hsd17b4 or Ehhadh

1025. 3-hydroxyacyl-CoA dehydrogenase (n-3,C22:5) (3HDH2251n3p)
   NAD+ + 3(s)-hydroxy-docosa-7,10,13,16,19-all-cis-pentaenoyl-coa -> H+ + NADH + 3-oxo-docosa-7,10,13,16,19-all-cis-pentaenoyl-coa  (peroxisome)
   Genes: Hsd17b4 or Ehhadh

1026. acetyl-CoA C-acyltransferase (n-3,C22:5) (ACACT2251n3p)
   CoA + 3-oxo-docosa-7,10,13,16,19-all-cis-pentaenoyl-coa -> acetyl-coa + timnodonyl coenzyme a  (peroxisome)
   Genes: LOC100754813 or LOC100753943

1027. fatty acyl-CoA desaturase (n-C22:5CoA -> n-C22:6CoA) (DESAT22_2p)
   o2 + H+ + NADH + clupanodonyl coa -> 2 h2o + NAD+ + cervonyl coenzyme a  (peroxisome)
   Genes: Fads2 or Fads3

1028. Beta oxidation of long chain fatty acid (FAOXC2452256x)
   h2o + o2 + CoA + NAD+ + tetracosapentaenoyl coenzyme a, n-6 -> hydrogen peroxide + H+ + acetyl-coa + NADH + docosa-4,7,10,13,16-pentaenoyl coenzyme a  (peroxisome)
   Genes: Acox1 and (Hsd17b4 or Ehhadh) and (Scp2 or LOC100753943 or LOC100754813)

1029. Beta oxidation of long chain fatty acid (FAOXC246226x)
   h2o + o2 + CoA + NAD+ + tetracosahexaenoyl coenzyme a -> hydrogen peroxide + H+ + acetyl-coa + NADH + cervonyl coenzyme a  (peroxisome)
   Genes: Acox1 and (Hsd17b4 or Ehhadh) and (Scp2 or LOC100753943 or LOC100754813)

1030. Beta oxidation of long chain fatty acid (FAOXC260240x)
   h2o + o2 + CoA + NAD+ + hexacosanoyl coa n c260coa c47h82n7o17p3s -> hydrogen peroxide + H+ + acetyl-coa + NADH + Lignoceroyl coenzyme A  (peroxisome)
   Genes: Acox1 and (Hsd17b4 or Ehhadh) and (Scp2 or LOC100753943 or LOC100754813)

1031. Fatty Acid Omega Oxidation (W-Ohc16->C16Dc) (FAOXOHC16C16DCc)
   h2o + 2 NAD+ + omega hydroxy hexadecanoate (n-c16:0) -> 2 H+ + 2 NADH + hexadecanediocacid  (cytosol)
   Genes: (Adh5 and LOC100757658) or Adh7

1032. formyl coa hydrolase (FCOAH), EC 3.1.2.10
   h2o + formyl-coa(4-) -> H+ + formate + CoA  (cytosol)

1033. Carboxylic Acid:Coa Ligase (AMP-Forming) (HMR_0156)
   atp c10h12n5o13p3 + CoA + butyrate (n-c4:0) <-> amp c10h12n5o7p + diphosphate + butanoyl-coa  (cytosol)
   Genes: Acsm3 or LOC100767739 or LOC100755162

1034. Prostaglandin-Endoperoxide Synthase (HMR_2582)
   H+ + nadph(-4) + 2 o2 + 5,8,11,14,17-eicosapentenoic acid -> h2o + nadp(-3) + pgh3  (nucleus)
   Genes: Ptgs2 or Ptgs1 or Tbcb

1035. Long-Chain-Fatty-Acid Coenzyme A Ligase (HMR_2942)
   CoA + dodecanoic acid + atp c10h12n5o13p3 <-> amp c10h12n5o7p + lauroyl coenzyme a + diphosphate  (endoplasmic reticulum)
   Genes: Acsl4 or Acsbg1 or Acsl3 or Acsbg2 or Slc27a2 or Acsl1 or Acsl6 or Acsl5

1036. Long-Chain-Fatty-Acid Coenzyme A Ligase (HMR_2943)
   CoA + tridecanoic acid + atp c10h12n5o13p3 <-> amp c10h12n5o7p + tridecanoyl coenzyme a + diphosphate  (endoplasmic reticulum)
   Genes: Acsl4 or Acsbg1 or Acsl3 or Acsbg2 or Slc27a2 or Acsl1 or Acsl6 or Acsl5

1037. Long-Chain-Fatty-Acid Coenzyme A Ligase (HMR_2944)
   CoA + tetradecanoic acid + atp c10h12n5o13p3 <-> amp c10h12n5o7p + myristoyl coenzyme a + diphosphate  (endoplasmic reticulum)
   Genes: Acsl4 or Acsbg1 or Acsl3 or Acsbg2 or Slc27a2 or Acsl1 or Acsl6 or Acsl5

1038. Long-Chain-Fatty-Acid Coenzyme A Ligase (HMR_2945)
   CoA + 5z-tetradecenoic acid + atp c10h12n5o13p3 <-> amp c10h12n5o7p + (5Z)-tetradecenoyl-CoA(4-) + diphosphate  (endoplasmic reticulum)
   Genes: Acsl4 or Acsbg1 or Acsl3 or Acsbg2 or Slc27a2 or Acsl1 or Acsl6 or Acsl5

1039. Long-Chain-Fatty-Acid Coenzyme A Ligase (HMR_2946)
   CoA + 9e-tetradecenoic acid (n-c14:1) + atp c10h12n5o13p3 <-> amp c10h12n5o7p + 9e-tetradecenoyl coenzyme a + diphosphate  (endoplasmic reticulum)
   Genes: Acsl4 or Acsbg1 or Acsl3 or Acsbg2 or Slc27a2 or Acsl1 or Acsl6 or Acsl5

1040. Long-Chain-Fatty-Acid Coenzyme A Ligase (HMR_2947)
   CoA + 7z-tetradecenoic acid + atp c10h12n5o13p3 <-> amp c10h12n5o7p + cis-7-tetradecenoyl-CoA + diphosphate  (endoplasmic reticulum)
   Genes: Acsl4 or Acsbg1 or Acsl3 or Acsbg2 or Slc27a2 or Acsl1 or Acsl6 or Acsl5

1041. Long-Chain-Fatty-Acid Coenzyme A Ligase (HMR_2948)
   CoA + pentadecanoic acid + atp c10h12n5o13p3 <-> amp c10h12n5o7p + pentadecanoyl coenzyme a + diphosphate  (endoplasmic reticulum)
   Genes: Acsl4 or Acsbg1 or Acsl3 or Acsbg2 or Slc27a2 or Acsl1 or Acsl6 or Acsl5

1042. Long-Chain-Fatty-Acid Coenzyme A Ligase (HMR_2951)
   CoA + 7z-hexadecenoic acid + atp c10h12n5o13p3 <-> amp c10h12n5o7p + 7z-hexadecenoyl coenzyme a + diphosphate  (endoplasmic reticulum)
   Genes: Acsl4 or Acsbg1 or Acsl3 or Acsbg2 or Slc27a2 or Acsl1 or Acsl6 or Acsl5

1043. Long-Chain-Fatty-Acid Coenzyme A Ligase (HMR_2954)
   CoA + margaric acid + atp c10h12n5o13p3 <-> amp c10h12n5o7p + heptadecanoyl coenzyme a + diphosphate  (endoplasmic reticulum)
   Genes: Acsl4 or Acsbg1 or Acsl3 or Acsbg2 or Slc27a2 or Acsl1 or Acsl6 or Acsl5

1044. Long-Chain-Fatty-Acid Coenzyme A Ligase (HMR_2955)
   CoA + 10z-heptadecenoic acid + atp c10h12n5o13p3 <-> amp c10h12n5o7p + 10z-heptadecenoyl coenzyme a + diphosphate  (endoplasmic reticulum)
   Genes: Acsl4 or Acsbg1 or Acsl3 or Acsbg2 or Slc27a2 or Acsl1 or Acsl6 or Acsl5

1045. Long-Chain-Fatty-Acid Coenzyme A Ligase (HMR_2956)
   CoA + 9z-heptadecenoic acid + atp c10h12n5o13p3 <-> amp c10h12n5o7p + 9z-heptadecenoyl coenzyme a + diphosphate  (endoplasmic reticulum)
   Genes: Acsl4 or Acsbg1 or Acsl3 or Acsbg2 or Slc27a2 or Acsl1 or Acsl6 or Acsl5

1046. Long-Chain-Fatty-Acid Coenzyme A Ligase (HMR_2957)
   CoA + atp c10h12n5o13p3 + octadecanoate (n-c18:0) <-> amp c10h12n5o7p + diphosphate + stearoyl-coa (n-c18:0coa)  (endoplasmic reticulum)
   Genes: Acsl4 or Acsbg1 or Acsl3 or Acsbg2 or Slc27a2 or Acsl1 or Acsl6 or Acsl5

1047. fatty-acyl-CoA elongase (n-C20:0CoA) (FAE200)
   H+ + stearoyl-coa (n-c18:0coa) + malonyl-coa -> co2 + CoA + 3-oxoicosanoyl-coa  (endoplasmic reticulum)
   Genes: Elovl7 or Elovl3